TCA cycle in an organism or community that the file does not name
Subsystem of SRR9206004.asm1 (Gibbons-Lab/2021_microbiome_course_data), a genome-scale metabolic model of an organism or community that the file does not name. It holds 5 reactions and 10 genes.
The model file names no subsystems; reactions are grouped by the subsystem or pathway that their identifiers have in BiGG, VMH, KEGG or MetaCyc, so a group may be only a fragment of its pathway.

reaction | equation | compartment | EC | gene rule | PMID
FRD5 | Fumarate + Menaquinol 6 => Menaquinone 6 + Succinate | cytosol | 1.3.99.1 | - | -
OOR3r: 2-oxoglutarate synthase (rev) | 2-Oxoglutarate + CoA + Oxidized ferredoxin => H+ + CO2 + Reduced ferredoxin + Succinyl-CoA | cytosol | 1.2.7.3 | k141_4_28 and k141_4_29 | -
PC: Pyruvate carboxylase | ATP + Bicarbonate + Pyruvate => ADP + H+ + Oxaloacetate + Phosphate | cytosol | 6.4.1.1 | k141_21_66 or k141_39_14 or k141_5_51 or (k141_21_65 and k141_21_66) or (k141_39_15 and k141_5_51) | -
PDHcr: Pyruvate dehydrogenase (dihydrolipoamide dehydrogenase) reversible | Dihydrolipoamide + NAD+ => H+ + Lipoamide + NADH | cytosol | 1.8.1.4 | k141_39_124 or k141_39_9 or k141_7_74 | -
AKGDa: Oxoglutarate dehydrogenase (lipoamide) | 2-Oxoglutarate + H+ + Lipoamide <=> CO2 + S Succinyldihydrolipoamide | cytosol | 1.2.4.2 | - | -

Genes: k141_4_28, k141_4_29, k141_21_66, k141_39_14, k141_5_51, k141_21_65, k141_39_15, k141_39_124, k141_39_9, k141_7_74